Sulfur metabolism in Haemophilus somnus (strain 129Pt)
Subsystem of Path2Models BMID000000140223, a genome-scale metabolic model of Haemophilus somnus (strain 129Pt). It holds 6 reactions and 7 genes.
The model assigns no subsystems; reactions are grouped by the KEGG pathway of their KEGG reaction, so a group may be only a fragment of its pathway. Arrows are two-way because the pipeline did not curate directions.

- acetate + L-cysteine zwitterion ⇌ O-acetyl-L-serine zwitterion + hydrogen sulfide in the intracellular. O3-acetyl-L-serine:hydrogen-sulfide 2-amino-2-carboxyethyltransferase (EC 2.5.1.47, 2.5.1.49, 2.5.1.65, 4.2.99.8), encoded by HS_0369 or MetaCyc_GJ7V_386_MONOMER.
- CoA + O-acetyl-L-serine zwitterion ⇌ acetyl-CoA(4-) + L-serine in the intracellular. acetyl-CoA:L-serine O-acetyltransferase (EC 2.3.1.30), encoded by HS_0154 or MetaCyc_GJ7V_159_MONOMER.
- O-succinyl-L-homoserinate(1-) + hydrogen sulfide ⇌ homocysteine zwitterion + succinate(2-) in the intracellular. O4-succinyl-L-homoserine:hydrogen sulfide S-(3-amino-3-carboxypropyl)transferase (EC 2.5.1.-, 2.5.1.48, 4.2.99.9), encoded by HS_1345.
- H2O + 3'-phosphoadenosine-5'-phosphosulfate ⇌ adenosine 5'-phosphosulfate + phosphate in the intracellular. 3'-Phospho-5'-adenylyl sulfate 3'-phosphohydrolase (EC 3.1.3.7), encoded by HS_1650.
- H(+) + 3'-phosphoadenosine-5'-phosphosulfate + ADP ⇌ adenosine 5'-phosphosulfate + ATP in the intracellular. ATP:adenylylsulfate 3'-phosphotransferase (EC 2.7.1.25), encoded by HS_1650.
- H(+) + hydrogen cyanide + trioxidosulfanidosulfate(1-) ⇌ H(+) + isothiocyanic acid + HSO(3)(-) in the intracellular. thiosulfate:cyanide sulfurtranserase (EC 2.8.1.1), encoded by MetaCyc_GJ7V_165_MONOMER.

Genes: HS_1345, HS_0369, MetaCyc_GJ7V_386_MONOMER, HS_0154, MetaCyc_GJ7V_159_MONOMER, HS_1650, MetaCyc_GJ7V_165_MONOMER